Path2Models BMID000000141389: Peptidoglycan biosynthesis
Organism: Desulfurispirillum indicum (strain ATCC BAA-1389 / S5)
15 reactions and 20 genes.
The model assigns no subsystems; reactions are grouped by the KEGG pathway of their KEGG reaction, so a group may be only a fragment of its pathway. Arrows are two-way because the pipeline did not curate directions.

1. UDP-N-acetylmuramoyl-L-alanyl-D-glutamyl-meso-2,6-diaminoheptanedioate:D-alanyl-D-alanine ligase(ADP-forming) (MNXR5251_i), EC 6.3.2.10, 6.3.2.15
   H(+) + UDP-N-acetylmuramoyl-L-alanyl-D-glutamyl-6-carboxy-L-lysyl-D-alanyl-D-alanine + ADP + phosphate ⇌ UDP-N-acetylmuramoyl-L-alanyl-D-gamma-glutamyl-meso-2,6-diaminoheptanedioate(4-) + ATP + D-alanyl-D-alanine  (intracellular)
   Genes: Selin_0427 or MetaCyc_GHGZ_433_MONOMER

2. D-alanine:D-alanine ligase (ADP-forming) (MNXR614_i), EC 6.3.2.4
   H(+) + D-alanyl-D-alanine + ADP + phosphate ⇌ 2 D-alanine zwitterion + ATP  (intracellular)
   Genes: Selin_2266 or MetaCyc_GHGZ_2314_MONOMER

3. UDP-N-acetylmuramoyl-L-alanyl-D-glutamyl-L-lysine:alanyl-D-alanine ligase (ADP-forming) (MNXR56012_i), EC 6.3.2.10
   H(+) + ADP + UDP-N-acetyl-alpha-D-muramoyl-L-alanyl-gamma-D-glutamyl-L-lysyl-D-alanyl-D-alanine + phosphate ⇌ ATP + D-alanyl-D-alanine + UDP-N-acetylmuramoyl-L-alanyl-D-gamma-glutamyl-L-lysine(3-)  (intracellular)
   Genes: Selin_0427

4. UDP-N-acetylmuramoyl-L-alanyl-D-glutamate:(L)-meso-2,6-diaminoheptanedioate gamma-ligase (ADP-forming) (MNXR5186_i), EC 6.3.2.13
   H(+) + UDP-N-acetylmuramoyl-L-alanyl-D-gamma-glutamyl-meso-2,6-diaminoheptanedioate(4-) + ADP + phosphate ⇌ ATP + meso-2,6-diaminopimelic acid dizwitterion + UDP-N-acetylmuramoyl-L-alanyl-D-glutamate(4-)  (intracellular)
   Genes: Selin_2046 or MetaCyc_GHGZ_2089_MONOMER

5. UDP-N-acetylmuramoyl-L-alanine:D-glutamate ligase(ADP-forming) (MNXR5205_i), EC 6.3.2.9
   H(+) + ADP + phosphate + UDP-N-acetylmuramoyl-L-alanyl-D-glutamate(4-) ⇌ UDP-N-acetylmuramoyl-L-alaninate(3-) + ATP + D-glutamate  (intracellular)
   Genes: Selin_0429 or MetaCyc_GHGZ_435_MONOMER

6. UDP-N-acetylmuramate:L-alanine ligase (ADP-forming) (MNXR55986_i), EC 6.3.2.8
   H(+) + UDP-N-acetylmuramoyl-L-alaninate(3-) + ADP + phosphate ⇌ ATP + L-alanine zwitterion + UDP-N-acetyl-alpha-D-muramate  (intracellular)
   Genes: Selin_0651 or MetaCyc_GHGZ_662_MONOMER

7. UDP-N-acetylmuramate:NADP+ oxidoreductase (MNXR56251_i), EC 1.1.1.158
   H(+) + NADH(2-) + UDP-N-acetyl-3-O-(1-carboxylatovinyl)-alpha-D-glucosamine ⇌ UDP-N-acetyl-alpha-D-muramate + NAD(+)  (intracellular)
   Genes: Selin_0652

8. UDP-N-acetylmuramate:NADP+ oxidoreductase (MNXR55988_i), EC 1.1.1.158
   H(+) + UDP-N-acetyl-3-O-(1-carboxylatovinyl)-alpha-D-glucosamine + NADPH ⇌ NADP(+) + UDP-N-acetyl-alpha-D-muramate  (intracellular)
   Genes: Selin_0652 or MetaCyc_GHGZ_663_MONOMER

9. undecaprenyl-diphosphate phosphohydrolase (MNXR56541_i), EC 3.6.1.27
   H2O + Undecaprenyl diphosphate ⇌ H(+) + ditrans,octacis-undecaprenyl phosphate + phosphate  (intracellular)
   Genes: Selin_1145

10. UDPMurAc(oyl-L-Ala-D-gamma-Glu-L-Lys-D-Ala-D-Ala):undecaprenyl-phosphate phospho-N-acetylmuramoyl-pentapeptide-transferase (MNXR59903_i), EC 2.7.8.13
   undecaprenyldiphosphonato-N-acetylmuramoyl-L-alanyl-D-gamma-glutamyl-L-lysyl-D-alanyl-D-alanine + UMP(2-) ⇌ UDP-N-acetyl-alpha-D-muramoyl-L-alanyl-gamma-D-glutamyl-L-lysyl-D-alanyl-D-alanine + ditrans,octacis-undecaprenyl phosphate  (intracellular)
   Genes: Selin_0428

11. UDP-N-acetylmuramoyl-L-alanyl-gamma-D-glutamyl-meso-2,6-diaminopimeloyl-D-alanyl-D-alanine:undecaprenyl-phosphate phospho-N-acetylmuramoyl-pentapeptide-transferase (MNXR36199_i), EC 2.7.8.13
   UDP-N-acetylmuramoyl-L-alanyl-D-glutamyl-6-carboxy-L-lysyl-D-alanyl-D-alanine + ditrans,octacis-undecaprenyl phosphate ⇌ N-acetylmuramoyl-L-alanyl-D-glutamyl-meso-2,6-diaminopimelyl-D-alanyl-D-alanine-diphosphoundecaprenol + UMP(2-)  (intracellular)
   Genes: Selin_0428 or MetaCyc_GHGZ_434_MONOMER

12. UDP-N-acetyl-D-glucosamine:undecaprenyl-diphospho-N-acetylmuramoyl-L-alanyl-gamma-D-glutamyl-meso-2,6-diaminopimeloyl-D-alanyl-D-alanine 4-beta-N-acetylglucosaminlytransferase (MNXR55985_i), EC 2.4.1.227
   H(+) + N-acetylmuramoyl-L-alanyl-D-glutamyl-meso-2,6-diaminopimelyl-D-alanyl-D-alanine-diphosphoundecaprenyl-N-acetylglucosamine + UDP ⇌ N-acetylmuramoyl-L-alanyl-D-glutamyl-meso-2,6-diaminopimelyl-D-alanyl-D-alanine-diphosphoundecaprenol + UDP-N-acetyl-alpha-D-glucosamine(2-)  (intracellular)
   Genes: Selin_0431 or MetaCyc_GHGZ_437_MONOMER

13. Phosphoenolpyruvate:UDP-N-acetyl-D-glucosamine 1-carboxyvinyl-transferase (MNXR55980_i), EC 2.5.1.7
   UDP-N-acetyl-alpha-D-glucosamine(2-) + phosphoenolpyruvate ⇌ UDP-N-acetyl-3-O-(1-carboxylatovinyl)-alpha-D-glucosamine + phosphate  (intracellular)
   Genes: Selin_0276 or MetaCyc_GHGZ_281_MONOMER

14. UDP-N-acetyl-D-glucosamine:N-acetyl-alpha-D-muramyl(oyl-L-Ala-gamma-D-Glu-L-Lys-D-Ala-D-Ala)-diphosphoundecaprenol 4-beta-N-acetylglucosaminlytransferase (MNXR55984_i), EC 2.4.1.227
   H(+) + undecaprenyldiphosphonato-N-acetyl-(N-acetylglucosaminyl)muramoyl-L-alanyl-gamma-D-glutamyl-L-lysyl-D-alanyl-D-alanine + UDP ⇌ undecaprenyldiphosphonato-N-acetylmuramoyl-L-alanyl-D-gamma-glutamyl-L-lysyl-D-alanyl-D-alanine + UDP-N-acetyl-alpha-D-glucosamine(2-)  (intracellular)
   Genes: Selin_0431 or MetaCyc_GHGZ_437_MONOMER

15. ATP:undecaprenol phosphotransferase (MNXR33795_i), EC 2.7.1.66
   H(+) + ADP + ditrans,octacis-undecaprenyl phosphate ⇌ ATP + di-trans,poly-cis-undecaprenol  (intracellular)
   Genes: MetaCyc_GHGZ_1172_MONOMER